One subsystem of AGORA2 Escherichia coli DEC9B, a genome-scale metabolic model of Escherichia coli DEC9B, version 2.01: 6 reactions and 11 genes.

1. Retinol Dehydrogenase (All-Trans), EC 1.1.1.1, 1.1.1.105
   NAD+ + All-trans-Retinol <=> H+ + NADH + All-trans-Retinal  (cytosol)
   Genes: BD08_RS17875 or WP_001345322.1 or BD08_RS04375 or WP_001345756.1 or BD08_RS00990 or WP_000737337.1 or BD08_RS16740

2. Retinal Dehydrogenase, EC 1.2.1.36
   H2O + NAD+ + All-trans-Retinal => 2 H+ + NADH + all-trans-retinoate  (cytosol)
   Genes: BD08_RS17135

3. Retinol Isomerase (11-Cis), EC 5.2.1.7
   All-trans-Retinol <=> 11-cis-retinol  (cytosol)
   Genes: WP_001216325.1

4. Long-Chain-Alcohol O-Fatty-Acyltransferase, EC 2.3.1.75, 2.3.1.76, 2.3.1.135
   Palmitoyl-CoA (n-C16:0CoA) + 11-cis-retinol <=> 11-Cis-Retinyl-Palmitate + CoA  (cytosol)
   Genes: WP_000086722.1 or BD08_RS11800

5. Acyl-CoA:retinol O-acyltransferase
   Acyl coenzyme A + All-trans-Retinol <=> Retinyl Ester + CoA + H+  (cytosol)
   Genes: BD08_RS11800 or WP_000086722.1

6. retinal:NAD+ oxidoreductase
   9-cis-Retinal + H2O + NAD+ <=> 9-cis-retinoate + 2 H+ + NADH  (cytosol)
   Genes: BD08_RS17135

Subsystem: Vitamin A metabolism